One subsystem of Gut microbiome atlas model msp_0630, a genome-scale metabolic model of [Eubacterium] sp. CAG:161 (metagenomic species pangenome msp_0630): 12 reactions.
The model file names no subsystems; reactions are grouped by the subsystem or pathway that their identifiers have in BiGG, VMH, KEGG or MetaCyc, so a group may be only a fragment of its pathway.

- NADH + H+ + Glycerone → NAD + Glycerol in the cytosol. Glycerol:NAD+ oxidoreductase (EC 1.1.1.6), no gene assigned.
- ATP + Glycerol → ADP + Glycerol-3-phosphate in the cytosol. ATP:glycerol 3-phosphotransferase (EC 2.7.1.30), no gene assigned.
- Glycerol-3-phosphate + Acyl-CoA → CoA + 1-Acyl-sn-glycerol 3-phosphate in the cytosol. acyl-CoA:sn-glycerol-3-phosphate 1-O-acyltransferase (EC 2.3.1.15), no gene assigned.
- 1-Acyl-sn-glycerol 3-phosphate + Acyl-CoA → CoA + 1,2-diacyl-sn-glycerol 3-phosphate in the cytosol. 1-acylglycerol-3-phosphate O-acyltransferase (EC 2.3.1.51), no gene assigned.
- NADH + H+ + D-Glyceraldehyde → NAD + Glycerol in the cytosol. Glycerol:NAD+ oxidoreductase (EC 1.1.1.1, 1.1.1.2, 1.1.1.21, 1.1.1.72), no gene assigned.
- NADPH + H+ + D-Glyceraldehyde → NADP + Glycerol in the cytosol. Glycerol:NADP+ oxidoreductase (EC 1.1.1.1, 1.1.1.2, 1.1.1.21, 1.1.1.72), no gene assigned.
- H2O + Glyceride → Carboxylic acid + H+ + Glycerol in the cytosol. Glycerol-ester acylhydrolase (EC 3.1.1.23, 3.1.1.79), no gene assigned.
- H2O + DGDG → Galactose + MGDG in the cytosol. Digalactosyl-diacylglycerol galactohydrolase (EC 3.2.1.22), no gene assigned.
- ATP + 1,2-Diacyl-sn-glycerol → ADP + 1,2-diacyl-sn-glycerol 3-phosphate in the cytosol. ATP:1,2-diacylglycerol 3-phosphotransferase (EC 2.7.1.107), no gene assigned.
- UDP-glucose + 1,2-Diacyl-sn-glycerol ⇌ UDP + Glcbeta1->3acyl2Gro in the cytosol. UDPglucose:1,2-diacylglycerol 3-D-glucosyltransferase (EC 2.4.1.157), no gene assigned.
- UDP-glucose + Glcbeta1->3acyl2Gro ⇌ UDP + Diglucosyl-diacylglycerol in the cytosol. Diglucosyl diacylglycerol synthase (EC 2.4.1.-), no gene assigned.
- Phosphatidylglycerol + Diglucosyl-diacylglycerol ⇌ 1,2-Diacyl-sn-glycerol + Glycerophosphoglycoglycerolipid in the cytosol. Phosphatidylglycerol:membrane-derived-oligosaccharide-D-glucose (EC 2.7.8.20), no gene assigned.

Subsystem: Glycerolipid metabolism